# Biosynthesis of secondary metabolites - Vibrio mediterranei (part 1 of 3)
KEGG pathway vsh01110
Organism: Vibrio mediterranei (Prokaryotes > Bacteria > other Gammaproteobacteria > Vibrio)
Derived from the reference map by orthology, which does not show that the pathway is active here.
Class: Pathway map

[Heme biosynthesis, plants and bacteria, glutamate => heme (module M00121, complete in this genome)]
Step 1: L-Glutamate <=> L-Glutamyl-tRNA(Glu). tRNA(Glu) + L-Glutamate + ATP <=> L-Glutamyl-tRNA(Glu) + Diphosphate + AMP (R05578, EC 6.1.1.17). Catalysed by glutamyl-tRNA synthetase: BSZ05_10225.
Step 2: L-Glutamyl-tRNA(Glu) <=> (S)-4-Amino-5-oxopentanoate. L-Glutamyl-tRNA(Glu) + NADPH + H+ <=> (S)-4-Amino-5-oxopentanoate + tRNA(Glu) + NADP+ (R04109, EC 1.2.1.70). Catalysed by glutamyl-tRNA reductase: BSZ05_10700.
Step 3: (S)-4-Amino-5-oxopentanoate <=> 5-Aminolevulinate. 5-Aminolevulinate <=> (S)-4-Amino-5-oxopentanoate (R02272, EC 5.4.3.8). Catalysed by glutamate-1-semialdehyde 2,1-aminomutase: BSZ05_03755.
Step 4: 5-Aminolevulinate <=> Porphobilinogen. 2 5-Aminolevulinate <=> Porphobilinogen + 2 H2O (R00036, EC 4.2.1.24). Catalysed by porphobilinogen synthase: BSZ05_06970.
Step 5: Porphobilinogen <=> Hydroxymethylbilane. 4 Porphobilinogen + H2O <=> Hydroxymethylbilane + 4 Ammonia (R00084, EC 2.5.1.61). Catalysed by hydroxymethylbilane synthase: BSZ05_05795.
Step 6: Hydroxymethylbilane <=> Uroporphyrinogen III. Hydroxymethylbilane <=> Uroporphyrinogen III + H2O (R03165, EC 4.2.1.75). Catalysed by uroporphyrinogen-III synthase: BSZ05_05800.
Step 7: Uroporphyrinogen III <=> Coproporphyrinogen III. Uroporphyrinogen III <=> Coproporphyrinogen III + 4 CO2 (R03197, EC 4.1.1.37). Catalysed by uroporphyrinogen decarboxylase: BSZ05_05470.
Step 8: Coproporphyrinogen III <=> Protoporphyrinogen IX. Coproporphyrinogen III + Oxygen <=> Protoporphyrinogen IX + 2 CO2 + 2 H2O (R03220, EC 1.3.3.3). Catalysed by coproporphyrinogen III oxidase: BSZ05_06060. Alternatively: Coproporphyrinogen III + 2 S-Adenosyl-L-methionine <=> Protoporphyrinogen IX + 2 CO2 + 2 L-Methionine + 2 5'-Deoxyadenosine (R06895, EC 1.3.98.3). Catalysed by oxygen-independent coproporphyrinogen III oxidase: BSZ05_05605.
Step 9: Protoporphyrinogen IX <=> Protoporphyrin. Protoporphyrinogen IX + 3 Quinone <=> Protoporphyrin + 3 Hydroquinone (R09489, EC 1.3.5.3). Catalysed by menaquinone-dependent protoporphyrinogen oxidase: BSZ05_06445.
Step 10: Protoporphyrin <=> Heme. Protoporphyrin + Fe2+ <=> Heme + 2 H+ (R00310, EC 4.98.1.1). Catalysed by protoporphyrin/coproporphyrin ferrochelatase: BSZ05_02555.

[Valine/isoleucine biosynthesis, pyruvate => valine / 2-oxobutanoate => isoleucine (module M00019, complete in this genome)]
Step 1: Pyruvate <=> (S)-2-Acetolactate. (S)-2-Acetolactate + CO2 <=> 2 Pyruvate (R00226, EC 2.2.1.6). Catalysed by acetolactate synthase I/II/III large subunit: BSZ05_03735, BSZ05_06180; acetolactate synthase I/III small subunit: BSZ05_03730; acetolactate synthase II small subunit: BSZ05_06185.
Step 2: (S)-2-Acetolactate <=> 3-Hydroxy-3-methyl-2-oxobutanoic acid (R05071, EC 1.1.1.86). Catalysed by ketol-acid reductoisomerase: BSZ05_06500.
Step 3: 3-Hydroxy-3-methyl-2-oxobutanoic acid <=> (R)-2,3-Dihydroxy-3-methylbutanoate. (R)-2,3-Dihydroxy-3-methylbutanoate + NADP+ <=> 3-Hydroxy-3-methyl-2-oxobutanoic acid + NADPH + H+ (R04440, EC 1.1.1.86). Catalysed by ketol-acid reductoisomerase: BSZ05_06500.
- Alternative to steps 2-3: (S)-2-Acetolactate => (R)-2,3-Dihydroxy-3-methylbutanoate. (R)-2,3-Dihydroxy-3-methylbutanoate + NADP+ <=> (S)-2-Acetolactate + NADPH + H+ (R04439, EC 1.1.1.86). Catalysed by ketol-acid reductoisomerase: BSZ05_06500.
Step 4: (R)-2,3-Dihydroxy-3-methylbutanoate <=> 3-Methyl-2-oxobutanoic acid. (R)-2,3-Dihydroxy-3-methylbutanoate <=> 3-Methyl-2-oxobutanoic acid + H2O (R04441, EC 4.2.1.9). Catalysed by dihydroxy-acid dehydratase: BSZ05_06195.
Step 5: 3-Methyl-2-oxobutanoic acid <=> L-Valine. L-Valine + 2-Oxoglutarate <=> 3-Methyl-2-oxobutanoic acid + L-Glutamate (R01214, EC 2.6.1.42). Catalysed by branched-chain amino acid aminotransferase: BSZ05_06190.
Step 6: New starting compound: 2-Oxobutanoate <=> (S)-2-Aceto-2-hydroxybutanoate. Pyruvate + 2-Oxobutanoate <=> (S)-2-Aceto-2-hydroxybutanoate + CO2 (R08648, EC 2.2.1.6). Catalysed by acetolactate synthase I/II/III large subunit: BSZ05_03735, BSZ05_06180; acetolactate synthase I/III small subunit: BSZ05_03730; acetolactate synthase II small subunit: BSZ05_06185.
Step 7: (S)-2-Aceto-2-hydroxybutanoate <=> (R)-3-Hydroxy-3-methyl-2-oxopentanoate (R05069, EC 1.1.1.86). Catalysed by ketol-acid reductoisomerase: BSZ05_06500.
Step 8: (R)-3-Hydroxy-3-methyl-2-oxopentanoate <=> (R)-2,3-Dihydroxy-3-methylpentanoate. (R)-2,3-Dihydroxy-3-methylpentanoate + NADP+ <=> (R)-3-Hydroxy-3-methyl-2-oxopentanoate + NADPH + H+ (R05068, EC 1.1.1.86). Catalysed by ketol-acid reductoisomerase: BSZ05_06500.
Step 9: (R)-2,3-Dihydroxy-3-methylpentanoate <=> (S)-3-Methyl-2-oxopentanoic acid. (R)-2,3-Dihydroxy-3-methylpentanoate <=> (S)-3-Methyl-2-oxopentanoic acid + H2O (R05070, EC 4.2.1.9). Catalysed by dihydroxy-acid dehydratase: BSZ05_06195.
Step 10: (S)-3-Methyl-2-oxopentanoic acid <=> L-Isoleucine. L-Isoleucine + 2-Oxoglutarate <=> (S)-3-Methyl-2-oxopentanoic acid + L-Glutamate (R02199, EC 2.6.1.42). Catalysed by branched-chain amino acid aminotransferase: BSZ05_06190.

[Histidine biosynthesis, PRPP => histidine (module M00026, complete in this genome)]
Step 1: 5-Phospho-alpha-D-ribose 1-diphosphate <=> 1-(5-Phospho-D-ribosyl)-ATP. 1-(5-Phospho-D-ribosyl)-ATP + Diphosphate <=> ATP + 5-Phospho-alpha-D-ribose 1-diphosphate (R01071, EC 2.4.2.17). Catalysed by ATP phosphoribosyltransferase: BSZ05_11965.
Step 2: 1-(5-Phospho-D-ribosyl)-ATP <=> Phosphoribosyl-AMP. 1-(5-Phospho-D-ribosyl)-ATP + H2O <=> Phosphoribosyl-AMP + Diphosphate (R04035, EC 3.6.1.31). Catalysed by phosphoribosyl-AMP cyclohydrolase / phosphoribosyl-ATP pyrophosphohydrolase: BSZ05_12000.
Step 3: Phosphoribosyl-AMP <=> 5-(5-Phospho-D-ribosylaminoformimino)-1-(5-phosphoribosyl)-imidazole-4-carboxamide. Phosphoribosyl-AMP + H2O <=> 5-(5-Phospho-D-ribosylaminoformimino)-1-(5-phosphoribosyl)-imidazole-4-carboxamide (R04037, EC 3.5.4.19). Catalysed by phosphoribosyl-AMP cyclohydrolase / phosphoribosyl-ATP pyrophosphohydrolase: BSZ05_12000.
Step 4: 5-(5-Phospho-D-ribosylaminoformimino)-1-(5-phosphoribosyl)-imidazole-4-carboxamide <=> N-(5'-Phospho-D-1'-ribulosylformimino)-5-amino-1-(5''-phospho-D-ribosyl)-4-imidazolecarboxamide (R04640, EC 5.3.1.16). Catalysed by phosphoribosylformimino-5-aminoimidazole carboxamide ribotide isomerase: BSZ05_11990.
Step 5: N-(5'-Phospho-D-1'-ribulosylformimino)-5-amino-1-(5''-phospho-D-ribosyl)-4-imidazolecarboxamide <=> D-erythro-1-(Imidazol-4-yl)glycerol 3-phosphate. N-(5'-Phospho-D-1'-ribulosylformimino)-5-amino-1-(5''-phospho-D-ribosyl)-4-imidazolecarboxamide + L-Glutamine <=> D-erythro-1-(Imidazol-4-yl)glycerol 3-phosphate + 1-(5'-Phosphoribosyl)-5-amino-4-imidazolecarboxamide + L-Glutamate (R04558, EC 4.3.2.10). Catalysed by imidazole glycerol-phosphate synthase subunit HisF: BSZ05_11995; imidazole glycerol-phosphate synthase subunit HisH: BSZ05_11985.
Step 6: D-erythro-1-(Imidazol-4-yl)glycerol 3-phosphate <=> 3-(Imidazol-4-yl)-2-oxopropyl phosphate. D-erythro-1-(Imidazol-4-yl)glycerol 3-phosphate <=> 3-(Imidazol-4-yl)-2-oxopropyl phosphate + H2O (R03457, EC 4.2.1.19). Catalysed by imidazoleglycerol-phosphate dehydratase / histidinol-phosphatase: BSZ05_11980.
Step 7: 3-(Imidazol-4-yl)-2-oxopropyl phosphate <=> L-Histidinol phosphate. L-Histidinol phosphate + 2-Oxoglutarate <=> 3-(Imidazol-4-yl)-2-oxopropyl phosphate + L-Glutamate (R03243, EC 2.6.1.9). Catalysed by histidinol-phosphate aminotransferase: BSZ05_11975.
Step 8: L-Histidinol phosphate <=> L-Histidinol. L-Histidinol phosphate + H2O <=> L-Histidinol + Orthophosphate (R03013, EC 3.1.3.15). Catalysed by imidazoleglycerol-phosphate dehydratase / histidinol-phosphatase: BSZ05_11980; histidinol-phosphatase (PHP family): BSZ05_21385.
Step 9: L-Histidinol <=> L-Histidinal. L-Histidinol + NAD+ <=> L-Histidinal + NADH + H+ (R03012, EC 1.1.1.23). Catalysed by histidinol dehydrogenase: BSZ05_11970.
Step 10: L-Histidinal <=> L-Histidine. L-Histidinal + H2O + NAD+ <=> L-Histidine + NADH + H+ (R01163, EC 1.1.1.23). Catalysed by histidinol dehydrogenase: BSZ05_11970.

[Riboflavin biosynthesis, plants and bacteria, GTP => riboflavin/FMN/FAD (module M00125, complete in this genome)]
Step 1: GTP <=> 2,5-Diamino-6-(5-phospho-D-ribosylamino)pyrimidin-4(3H)-one. GTP + 4 H2O <=> Formate + 2,5-Diamino-6-(5-phospho-D-ribosylamino)pyrimidin-4(3H)-one + 2 Orthophosphate (R00425, EC 3.5.4.25). Catalysed by GTP cyclohydrolase II: BSZ05_00290; 3,4-dihydroxy 2-butanone 4-phosphate synthase / GTP cyclohydrolase II: BSZ05_02265, BSZ05_16650.
Step 2: 2,5-Diamino-6-(5-phospho-D-ribosylamino)pyrimidin-4(3H)-one <=> 5-Amino-6-(5'-phosphoribosylamino)uracil. 2,5-Diamino-6-(5-phospho-D-ribosylamino)pyrimidin-4(3H)-one + H2O <=> 5-Amino-6-(5'-phosphoribosylamino)uracil + Ammonia (R03459, EC 3.5.4.26). Catalysed by diaminohydroxyphosphoribosylaminopyrimidine deaminase / 5-amino-6-(5-phosphoribosylamino)uracil reductase: BSZ05_02275.
Step 3: 5-Amino-6-(5'-phosphoribosylamino)uracil <=> 5-Amino-6-(5'-phospho-D-ribitylamino)uracil. 5-Amino-6-(5'-phospho-D-ribitylamino)uracil + NADP+ <=> 5-Amino-6-(5'-phosphoribosylamino)uracil + NADPH + H+ (R03458, EC 1.1.1.193). Catalysed by diaminohydroxyphosphoribosylaminopyrimidine deaminase / 5-amino-6-(5-phosphoribosylamino)uracil reductase: BSZ05_02275.
Step 4: 5-Amino-6-(5'-phospho-D-ribitylamino)uracil <=> 5-Amino-6-(1-D-ribitylamino)uracil. 5-Amino-6-(5'-phospho-D-ribitylamino)uracil + H2O <=> 5-Amino-6-(1-D-ribitylamino)uracil + Orthophosphate (R07280, EC 3.1.3.104). Catalysed by FMN hydrolase / 5-amino-6-(5-phospho-D-ribitylamino)uracil phosphatase: BSZ05_05755.
Step 5: New starting compound: D-Ribulose 5-phosphate <=> L-3,4-Dihydroxybutan-2-one 4-phosphate. D-Ribulose 5-phosphate <=> L-3,4-Dihydroxybutan-2-one 4-phosphate + Formate (R07281, EC 4.1.99.12). Catalysed by 3,4-dihydroxy 2-butanone 4-phosphate synthase: BSZ05_03035; 3,4-dihydroxy 2-butanone 4-phosphate synthase / GTP cyclohydrolase II: BSZ05_02265, BSZ05_16650.
Step 6: 5-Amino-6-(1-D-ribitylamino)uracil + L-3,4-Dihydroxybutan-2-one 4-phosphate <=> 6,7-Dimethyl-8-(D-ribityl)lumazine. 5-Amino-6-(1-D-ribitylamino)uracil + L-3,4-Dihydroxybutan-2-one 4-phosphate <=> 6,7-Dimethyl-8-(D-ribityl)lumazine + 2 H2O + Orthophosphate (R04457, EC 2.5.1.78). Catalysed by 6,7-dimethyl-8-ribityllumazine synthase: BSZ05_02260.
Step 7: 6,7-Dimethyl-8-(D-ribityl)lumazine <=> Riboflavin. 2 6,7-Dimethyl-8-(D-ribityl)lumazine <=> Riboflavin + 5-Amino-6-(1-D-ribitylamino)uracil (R00066, EC 2.5.1.9). Catalysed by riboflavin synthase: BSZ05_00405, BSZ05_02270.
Step 8: Riboflavin <=> FMN. ATP + Riboflavin <=> ADP + FMN (R00549, EC 2.7.1.26). Catalysed by riboflavin kinase / FMN adenylyltransferase: BSZ05_09500.
Step 9: FMN <=> FAD. ATP + FMN <=> Diphosphate + FAD (R00161, EC 2.7.7.2). Catalysed by riboflavin kinase / FMN adenylyltransferase: BSZ05_09500.

[Menaquinone biosynthesis, chorismate (+ polyprenyl-PP) => menaquinol (module M00116, complete in this genome)]
Step 1: Chorismate <=> Isochorismate (R01717, EC 5.4.4.2). Catalysed by menaquinone-specific isochorismate synthase: BSZ05_11080.
Step 2: Isochorismate <=> 2-Succinyl-5-enolpyruvyl-6-hydroxy-3-cyclohexene-1-carboxylate. Isochorismate + 2-Oxoglutarate <=> 2-Succinyl-5-enolpyruvyl-6-hydroxy-3-cyclohexene-1-carboxylate + CO2 (R08165, EC 2.2.1.9). Catalysed by 2-succinyl-5-enolpyruvyl-6-hydroxy-3-cyclohexene-1-carboxylate synthase: BSZ05_11085.
Step 3: 2-Succinyl-5-enolpyruvyl-6-hydroxy-3-cyclohexene-1-carboxylate <=> (1R,6R)-6-Hydroxy-2-succinylcyclohexa-2,4-diene-1-carboxylate. 2-Succinyl-5-enolpyruvyl-6-hydroxy-3-cyclohexene-1-carboxylate <=> (1R,6R)-6-Hydroxy-2-succinylcyclohexa-2,4-diene-1-carboxylate + Pyruvate (R08166, EC 4.2.99.20). Catalysed by 2-succinyl-6-hydroxy-2,4-cyclohexadiene-1-carboxylate synthase: BSZ05_11090.
Step 4: (1R,6R)-6-Hydroxy-2-succinylcyclohexa-2,4-diene-1-carboxylate <=> 2-Succinylbenzoate. 2-Succinylbenzoate + H2O <=> (1R,6R)-6-Hydroxy-2-succinylcyclohexa-2,4-diene-1-carboxylate (R04031, EC 4.2.1.113). Catalysed by o-succinylbenzoate synthase: BSZ05_11100.
Step 5: 2-Succinylbenzoate <=> 2-Succinylbenzoyl-CoA. ATP + 2-Succinylbenzoate + CoA <=> AMP + Diphosphate + 2-Succinylbenzoyl-CoA (R04030, EC 6.2.1.26). Catalysed by o-succinylbenzoate---CoA ligase: BSZ05_11105.
Step 6: 2-Succinylbenzoyl-CoA <=> 1,4-Dihydroxy-2-naphthoyl-CoA. 2-Succinylbenzoyl-CoA <=> 1,4-Dihydroxy-2-naphthoyl-CoA + H2O (R07263, EC 4.1.3.36). Catalysed by naphthoate synthase: BSZ05_11095.
Step 7: 1,4-Dihydroxy-2-naphthoyl-CoA <=> 1,4-Dihydroxy-2-naphthoate. 1,4-Dihydroxy-2-naphthoyl-CoA + H2O <=> 1,4-Dihydroxy-2-naphthoate + CoA (R07262, EC 3.1.2.28). Catalysed by 1,4-dihydroxy-2-naphthoyl-CoA hydrolase: BSZ05_23230.
Step 8: 1,4-Dihydroxy-2-naphthoate + all-trans-Polyprenyl diphosphate <=> Demethylmenaquinol. all-trans-Polyprenyl diphosphate + 1,4-Dihydroxy-2-naphthoate <=> Demethylmenaquinol + Diphosphate + CO2 (R10757, EC 2.5.1.74). Catalysed by 1,4-dihydroxy-2-naphthoate polyprenyltransferase: BSZ05_04985.
Step 9: Demethylmenaquinol <=> Menaquinol. Demethylmenaquinol + S-Adenosyl-L-methionine <=> Menaquinol + S-Adenosyl-L-homocysteine (R09736, EC 2.1.1.163). Catalysed by demethylmenaquinone methyltransferase / 2-methoxy-6-polyprenyl-1,4-benzoquinol methylase: BSZ05_06935.

[Ubiquinone biosynthesis, prokaryotes, chorismate (+ polyprenyl-PP) => ubiquinol (module M00117, complete in this genome)]
Step 1: Chorismate <=> 4-Hydroxybenzoate. 4-Hydroxybenzoate + Pyruvate <=> Chorismate (R01302, EC 4.1.3.40). Catalysed by chorismate lyase: BSZ05_05640.
Step 2: 4-Hydroxybenzoate + all-trans-Polyprenyl diphosphate <=> 4-Hydroxy-3-polyprenylbenzoate. all-trans-Polyprenyl diphosphate + 4-Hydroxybenzoate <=> 4-Hydroxy-3-polyprenylbenzoate + Diphosphate (R05000, EC 2.5.1.39). Catalysed by 4-hydroxybenzoate polyprenyltransferase: BSZ05_05635.
Step 3: 4-Hydroxy-3-polyprenylbenzoate <=> 2-Polyprenylphenol. 2-Polyprenylphenol + CO2 <=> 4-Hydroxy-3-polyprenylbenzoate (R04985, EC 4.1.1.98). Catalysed by 4-hydroxy-3-polyprenylbenzoate decarboxylase: BSZ05_05860; flavin prenyltransferase: BSZ05_08205.
Step 4: 2-Polyprenylphenol <=> 2-Polyprenyl-6-hydroxyphenol. 2-Polyprenylphenol + NADPH + H+ + Oxygen <=> 2-Polyprenyl-6-hydroxyphenol + NADP+ + H2O (R08768, EC 1.14.13.240). Catalysed by 2-polyprenylphenol 6-hydroxylase: BSZ05_08600.
Step 5: 2-Polyprenyl-6-hydroxyphenol <=> 2-Polyprenyl-6-methoxyphenol. 2-Polyprenyl-6-hydroxyphenol + S-Adenosyl-L-methionine <=> 2-Polyprenyl-6-methoxyphenol + S-Adenosyl-L-homocysteine (R08769, EC 2.1.1.222). Catalysed by 2-polyprenyl-6-hydroxyphenyl methylase / 3-demethylubiquinone-9 3-methyltransferase: BSZ05_12830.
Step 6: 2-Polyprenyl-6-methoxyphenol <=> 2-Methoxy-6-all-trans-polyprenyl-1,4-benzoquinol. 2-Polyprenyl-6-methoxyphenol + Oxygen <=> 2-Methoxy-6-all-trans-polyprenyl-1,4-benzoquinol + H2O (R12658, EC 1.14.13.-). Catalysed by 2-octaprenyl-6-methoxyphenol hydroxylase: BSZ05_08595.
Step 7: 2-Methoxy-6-all-trans-polyprenyl-1,4-benzoquinol <=> 5-Methoxy-2-methyl-3-(all-trans-polyprenyl)benzene-1,4-diol. S-Adenosyl-L-methionine + 2-Methoxy-6-all-trans-polyprenyl-1,4-benzoquinol <=> S-Adenosyl-L-homocysteine + 5-Methoxy-2-methyl-3-(all-trans-polyprenyl)benzene-1,4-diol (R09737, EC 2.1.1.201). Catalysed by demethylmenaquinone methyltransferase / 2-methoxy-6-polyprenyl-1,4-benzoquinol methylase: BSZ05_06935.
Step 8: 5-Methoxy-2-methyl-3-(all-trans-polyprenyl)benzene-1,4-diol <=> 3-Demethylubiquinol. 5-Methoxy-2-methyl-3-(all-trans-polyprenyl)benzene-1,4-diol + Reduced acceptor + Oxygen <=> 3-Demethylubiquinol + Acceptor + H2O (R12067, EC 1.14.99.60). Catalysed by 3-demethoxyubiquinol 3-hydroxylase: ubiF (BSZ05_10570).
Step 9: 3-Demethylubiquinol <=> Ubiquinol. S-Adenosyl-L-methionine + 3-Demethylubiquinol <=> S-Adenosyl-L-homocysteine + Ubiquinol (R12657, EC 2.1.1.64). Catalysed by 2-polyprenyl-6-hydroxyphenyl methylase / 3-demethylubiquinone-9 3-methyltransferase: BSZ05_12830.

[C5 isoprenoid biosynthesis, non-mevalonate pathway (module M00096, complete in this genome)]
Step 1: D-Glyceraldehyde 3-phosphate + Pyruvate <=> 1-Deoxy-D-xylulose 5-phosphate. Pyruvate + D-Glyceraldehyde 3-phosphate <=> 1-Deoxy-D-xylulose 5-phosphate + CO2 (R05636, EC 2.2.1.7). Catalysed by 1-deoxy-D-xylulose-5-phosphate synthase: BSZ05_10230.
Step 2: 1-Deoxy-D-xylulose 5-phosphate <=> 2-C-Methyl-D-erythritol 4-phosphate. 2-C-Methyl-D-erythritol 4-phosphate + NADP+ <=> 1-Deoxy-D-xylulose 5-phosphate + NADPH + H+ (R05688, EC 1.1.1.267). Catalysed by 1-deoxy-D-xylulose-5-phosphate reductoisomerase: BSZ05_02825.
Step 3: 2-C-Methyl-D-erythritol 4-phosphate <=> 4-(Cytidine 5'-diphospho)-2-C-methyl-D-erythritol. 2-C-Methyl-D-erythritol 4-phosphate + CTP <=> 4-(Cytidine 5'-diphospho)-2-C-methyl-D-erythritol + Diphosphate (R05633, EC 2.7.7.60). Catalysed by 2-C-methyl-D-erythritol 4-phosphate cytidylyltransferase: BSZ05_03890.
Step 4: 4-(Cytidine 5'-diphospho)-2-C-methyl-D-erythritol <=> 2-Phospho-4-(cytidine 5'-diphospho)-2-C-methyl-D-erythritol. 4-(Cytidine 5'-diphospho)-2-C-methyl-D-erythritol + ATP <=> 2-Phospho-4-(cytidine 5'-diphospho)-2-C-methyl-D-erythritol + ADP (R05634, EC 2.7.1.148). Catalysed by 4-diphosphocytidyl-2-C-methyl-D-erythritol kinase: BSZ05_10690.
Step 5: 2-Phospho-4-(cytidine 5'-diphospho)-2-C-methyl-D-erythritol <=> 2-C-Methyl-D-erythritol 2,4-cyclodiphosphate. 2-Phospho-4-(cytidine 5'-diphospho)-2-C-methyl-D-erythritol <=> 2-C-Methyl-D-erythritol 2,4-cyclodiphosphate + CMP (R05637, EC 4.6.1.12). Catalysed by 2-C-methyl-D-erythritol 2,4-cyclodiphosphate synthase: BSZ05_03885.
Step 6: 2-C-Methyl-D-erythritol 2,4-cyclodiphosphate <=> 1-Hydroxy-2-methyl-2-butenyl 4-diphosphate. 2-C-Methyl-D-erythritol 2,4-cyclodiphosphate + 2 Reduced ferredoxin <=> 1-Hydroxy-2-methyl-2-butenyl 4-diphosphate + H2O + 2 Oxidized ferredoxin (R08689, EC 1.17.7.1). Catalysed by (E)-4-hydroxy-3-methylbut-2-enyl-diphosphate synthase: BSZ05_03130. Alternatively: 1-Hydroxy-2-methyl-2-butenyl 4-diphosphate + H2O + Oxidized flavodoxin <=> 2-C-Methyl-D-erythritol 2,4-cyclodiphosphate + Reduced flavodoxin (R10859, EC 1.17.7.3). Catalysed by (E)-4-hydroxy-3-methylbut-2-enyl-diphosphate synthase: BSZ05_03130.
Step 7: 1-Hydroxy-2-methyl-2-butenyl 4-diphosphate <=> Isopentenyl diphosphate. 1-Hydroxy-2-methyl-2-butenyl 4-diphosphate + 2 Reduced ferredoxin + 2 H+ <=> Isopentenyl diphosphate + 2 Oxidized ferredoxin + H2O (R05884, EC 1.17.7.4). Catalysed by 4-hydroxy-3-methylbut-2-en-1-yl diphosphate reductase: BSZ05_09520.
Step 8: Isopentenyl diphosphate <=> Dimethylallyl diphosphate (R01123, EC 5.3.3.2). Catalysed by isopentenyl-diphosphate Delta-isomerase: BSZ05_20985.

[Ubiquinone biosynthesis, O2-independent, prokaryotes, chorismate (+ polyprenyl-PP) => ubiquinol (module M00989, complete in this genome)]
Step 1: Chorismate <=> 4-Hydroxybenzoate. Reaction R01302 (BSZ05_05640), as in step 1 of module M00117.
Step 2: 4-Hydroxybenzoate + all-trans-Polyprenyl diphosphate <=> 4-Hydroxy-3-polyprenylbenzoate. Reaction R05000 (BSZ05_05635), as in step 2 of module M00117.
Step 3: 4-Hydroxy-3-polyprenylbenzoate <=> 2-Polyprenylphenol. Reaction R04985 (BSZ05_05860, BSZ05_08205), as in step 3 of module M00117.
Step 4: 2-Polyprenylphenol <=> 2-Polyprenyl-6-hydroxyphenol. 2-Polyprenylphenol + Prephenate + Acceptor <=> 2-Polyprenyl-6-hydroxyphenol + Phenylpyruvate + CO2 + Reduced acceptor (R13439, EC 1.97.1.15). Catalysed by 2-(all-trans-polyprenyl)phenol 6-hydroxylase (prephenate) UbiU: BSZ05_09635; 2-(all-trans-polyprenyl)phenol 6-hydroxylase (prephenate) UbiV: BSZ05_09630.
Step 5: 2-Polyprenyl-6-hydroxyphenol <=> 2-Polyprenyl-6-methoxyphenol. Reaction R08769 (BSZ05_12830), as in step 5 of module M00117.
Step 6: 2-Polyprenyl-6-methoxyphenol <=> 2-Methoxy-6-all-trans-polyprenyl-1,4-benzoquinol. 2-Polyprenyl-6-methoxyphenol + Prephenate + Acceptor <=> 2-Methoxy-6-all-trans-polyprenyl-1,4-benzoquinol + Phenylpyruvate + CO2 + Reduced acceptor (R13440, EC 1.97.1.15). Catalysed by 2-(all-trans-polyprenyl)phenol 6-hydroxylase (prephenate) UbiU: BSZ05_09635; 2-(all-trans-polyprenyl)phenol 6-hydroxylase (prephenate) UbiV: BSZ05_09630.
Step 7: 2-Methoxy-6-all-trans-polyprenyl-1,4-benzoquinol <=> 5-Methoxy-2-methyl-3-(all-trans-polyprenyl)benzene-1,4-diol. Reaction R09737 (BSZ05_06935), as in step 7 of module M00117.
Step 8: 5-Methoxy-2-methyl-3-(all-trans-polyprenyl)benzene-1,4-diol <=> 3-Demethylubiquinol. 5-Methoxy-2-methyl-3-(all-trans-polyprenyl)benzene-1,4-diol + Prephenate + Acceptor <=> 3-Demethylubiquinol + Phenylpyruvate + CO2 + Reduced acceptor (R13441, EC 1.97.1.15). Catalysed by 2-(all-trans-polyprenyl)phenol 6-hydroxylase (prephenate) UbiU: BSZ05_09635; 2-(all-trans-polyprenyl)phenol 6-hydroxylase (prephenate) UbiV: BSZ05_09630.
Step 9: 3-Demethylubiquinol <=> Ubiquinol. Reaction R12657 (BSZ05_12830), as in step 9 of module M00117.

[Shikimate pathway, phosphoenolpyruvate + erythrose-4P => chorismate (module M00022, complete in this genome)]
Step 1: Phosphoenolpyruvate + D-Erythrose 4-phosphate <=> 2-Dehydro-3-deoxy-D-arabino-heptonate 7-phosphate. Phosphoenolpyruvate + D-Erythrose 4-phosphate + H2O <=> 2-Dehydro-3-deoxy-D-arabino-heptonate 7-phosphate + Orthophosphate (R01826, EC 2.5.1.54). Catalysed by 3-deoxy-7-phosphoheptulonate synthase: BSZ05_03435, BSZ05_15010, BSZ05_22605.
Step 2: 2-Dehydro-3-deoxy-D-arabino-heptonate 7-phosphate <=> 3-Dehydroquinate. 2-Dehydro-3-deoxy-D-arabino-heptonate 7-phosphate <=> 3-Dehydroquinate + Orthophosphate (R03083, EC 4.2.3.4). Catalysed by 3-dehydroquinate synthase: BSZ05_04835.
Step 3: 3-Dehydroquinate <=> 3-Dehydroshikimate. 3-Dehydroquinate <=> 3-Dehydroshikimate + H2O (R03084, EC 4.2.1.10). Catalysed by 3-dehydroquinate dehydratase II: BSZ05_07355.
Step 4: 3-Dehydroshikimate <=> Shikimate. Shikimate + NADP+ <=> 3-Dehydroshikimate + NADPH + H+ (R02413, EC 1.1.1.25). Catalysed by shikimate dehydrogenase: BSZ05_06055.
Step 5: Shikimate <=> Shikimate 3-phosphate. ATP + Shikimate <=> ADP + Shikimate 3-phosphate (R02412, EC 2.7.1.71). Catalysed by shikimate kinase: BSZ05_04840.
Step 6: Shikimate 3-phosphate <=> 5-O-(1-Carboxyvinyl)-3-phosphoshikimate. Phosphoenolpyruvate + Shikimate 3-phosphate <=> Orthophosphate + 5-O-(1-Carboxyvinyl)-3-phosphoshikimate (R03460, EC 2.5.1.19). Catalysed by 3-phosphoshikimate 1-carboxyvinyltransferase: BSZ05_00845.
Step 7: 5-O-(1-Carboxyvinyl)-3-phosphoshikimate <=> Chorismate. 5-O-(1-Carboxyvinyl)-3-phosphoshikimate <=> Chorismate + Orthophosphate (R01714, EC 4.2.3.5). Catalysed by chorismate synthase: BSZ05_01555.

[Tryptophan biosynthesis, chorismate => tryptophan (module M00023, complete in this genome)]
Step 1: Chorismate <=> Anthranilate. Chorismate + Ammonia <=> Anthranilate + Pyruvate + H2O (R00985, EC 4.1.3.27). Catalysed by anthranilate synthase component I: BSZ05_12620; anthranilate synthase component II: BSZ05_12615. Alternatively: Chorismate + L-Glutamine <=> Anthranilate + Pyruvate + L-Glutamate (R00986, EC 4.1.3.27). Catalysed by anthranilate synthase component I: BSZ05_12620; anthranilate synthase component II: BSZ05_12615.
Step 2: Anthranilate <=> N-(5-Phospho-D-ribosyl)anthranilate. N-(5-Phospho-D-ribosyl)anthranilate + Diphosphate <=> Anthranilate + 5-Phospho-alpha-D-ribose 1-diphosphate (R01073, EC 2.4.2.18). Catalysed by anthranilate phosphoribosyltransferase: BSZ05_12610.
Step 3: N-(5-Phospho-D-ribosyl)anthranilate <=> 1-(2-Carboxyphenylamino)-1-deoxy-D-ribulose 5-phosphate (R03509, EC 5.3.1.24). Catalysed by indole-3-glycerol phosphate synthase / phosphoribosylanthranilate isomerase: BSZ05_12605.
Step 4: 1-(2-Carboxyphenylamino)-1-deoxy-D-ribulose 5-phosphate <=> Indoleglycerol phosphate. 1-(2-Carboxyphenylamino)-1-deoxy-D-ribulose 5-phosphate <=> Indoleglycerol phosphate + CO2 + H2O (R03508, EC 4.1.1.48). Catalysed by indole-3-glycerol phosphate synthase / phosphoribosylanthranilate isomerase: BSZ05_12605.
Step 5: Indoleglycerol phosphate <=> L-Tryptophan. L-Serine + Indoleglycerol phosphate <=> L-Tryptophan + D-Glyceraldehyde 3-phosphate + H2O (R02722, EC 4.2.1.20). Catalysed by tryptophan synthase alpha chain: BSZ05_12595; tryptophan synthase beta chain: BSZ05_12600, BSZ05_20055.

[Glyoxylate cycle (module M00012, complete in this genome)]
Step 1: Acetyl-CoA + Oxaloacetate <=> Citrate. Citrate + CoA <=> Acetyl-CoA + H2O + Oxaloacetate (R00351, EC 2.3.3.1, 2.3.3.5). Catalysed by citrate synthase: BSZ05_10270; 2-methylcitrate synthase: BSZ05_14250.
Step 2: Citrate <=> cis-Aconitate. Citrate <=> cis-Aconitate + H2O (R01325, EC 4.2.1.3). Catalysed by aconitate hydratase 2 / 2-methylisocitrate dehydratase: BSZ05_03775.
Step 3: cis-Aconitate <=> Isocitrate. Isocitrate <=> cis-Aconitate + H2O (R01900, EC 4.2.1.3). Catalysed by aconitate hydratase 2 / 2-methylisocitrate dehydratase: BSZ05_03775.
Step 4: Isocitrate <=> Glyoxylate. Isocitrate <=> Succinate + Glyoxylate (R00479, EC 4.1.3.1). Catalysed by isocitrate/methylisocitrate lyase: BSZ05_18895.
Step 5: Acetyl-CoA + Glyoxylate <=> (S)-Malate. (S)-Malate + CoA <=> Acetyl-CoA + H2O + Glyoxylate (R00472, EC 2.3.3.9). Catalysed by malate synthase: BSZ05_13395, BSZ05_18905.
Step 6: (S)-Malate <=> Oxaloacetate. (S)-Malate + NAD+ <=> Oxaloacetate + NADH + H+ (R00342, EC 1.1.1.37). Catalysed by malate dehydrogenase: BSZ05_09095.

[Threonine biosynthesis, aspartate => homoserine => threonine (module M00018, complete in this genome)]
Step 1: L-Aspartate <=> 4-Phospho-L-aspartate. ATP + L-Aspartate <=> ADP + 4-Phospho-L-aspartate (R00480, EC 2.7.2.4). Catalysed by aspartate kinase: BSZ05_04620, BSZ05_08395; bifunctional aspartokinase / homoserine dehydrogenase 1: BSZ05_03495; bifunctional aspartokinase / homoserine dehydrogenase 2: BSZ05_04930.
Step 2: 4-Phospho-L-aspartate <=> L-Aspartate 4-semialdehyde. L-Aspartate 4-semialdehyde + Orthophosphate + NADP+ <=> 4-Phospho-L-aspartate + NADPH + H+ (R02291, EC 1.2.1.11). Catalysed by aspartate-semialdehyde dehydrogenase: BSZ05_01280, BSZ05_11490.
Step 3: L-Aspartate 4-semialdehyde <=> L-Homoserine. L-Homoserine + NAD+ <=> L-Aspartate 4-semialdehyde + NADH + H+ (R01773, EC 1.1.1.3). Catalysed by bifunctional aspartokinase / homoserine dehydrogenase 1: BSZ05_03495; bifunctional aspartokinase / homoserine dehydrogenase 2: BSZ05_04930. Alternatively: L-Homoserine + NADP+ <=> L-Aspartate 4-semialdehyde + NADPH + H+ (R01775, EC 1.1.1.3). Catalysed by bifunctional aspartokinase / homoserine dehydrogenase 1: BSZ05_03495; bifunctional aspartokinase / homoserine dehydrogenase 2: BSZ05_04930.
Step 4: L-Homoserine <=> O-Phospho-L-homoserine. ATP + L-Homoserine <=> ADP + O-Phospho-L-homoserine (R01771, EC 2.7.1.39). Catalysed by homoserine kinase: BSZ05_03490.
Step 5: O-Phospho-L-homoserine <=> L-Threonine. O-Phospho-L-homoserine + H2O <=> L-Threonine + Orthophosphate (R01466, EC 4.2.3.1). Catalysed by threonine synthase: BSZ05_03485.

[Leucine biosynthesis, 2-oxoisovalerate => 2-oxoisocaproate (module M00432, complete in this genome)]
Step 1: 3-Methyl-2-oxobutanoic acid + Acetyl-CoA <=> alpha-Isopropylmalate. alpha-Isopropylmalate + CoA <=> Acetyl-CoA + 3-Methyl-2-oxobutanoic acid + H2O (R01213, EC 2.3.3.13). Catalysed by 2-isopropylmalate synthase: BSZ05_09210, BSZ05_19415.
Step 2: alpha-Isopropylmalate <=> (2R,3S)-3-Isopropylmalate. alpha-Isopropylmalate <=> 2-Isopropylmaleate + H2O (R03968, EC 4.2.1.33). Catalysed by 3-isopropylmalate/(R)-2-methylmalate dehydratase large subunit: BSZ05_09200; 3-isopropylmalate/(R)-2-methylmalate dehydratase small subunit: BSZ05_09195. Then: (2R,3S)-3-Isopropylmalate <=> 2-Isopropylmaleate + H2O (R04001, EC 4.2.1.33). Catalysed by 3-isopropylmalate/(R)-2-methylmalate dehydratase large subunit: BSZ05_09200; 3-isopropylmalate/(R)-2-methylmalate dehydratase small subunit: BSZ05_09195.
Step 3: (2R,3S)-3-Isopropylmalate => 4-Methyl-2-oxopentanoate. (2R,3S)-3-Isopropylmalate + NAD+ <=> (2S)-2-Isopropyl-3-oxosuccinate + NADH + H+ (R04426, EC 1.1.1.85). Catalysed by 3-isopropylmalate dehydrogenase: BSZ05_09205. Then: 4-Methyl-2-oxopentanoate + CO2 <=> (2S)-2-Isopropyl-3-oxosuccinate (R01652). Non-enzymatic.

[dTDP-L-Rha biosynthesis, Glc-1P => dTDP-L-Rha (module M00793, complete in this genome)]
Step 1: D-Glucose 1-phosphate <=> dTDP-glucose. dTTP + D-Glucose 1-phosphate <=> Diphosphate + dTDP-glucose (R02328, EC 2.7.7.24). Catalysed by glucose-1-phosphate thymidylyltransferase: BSZ05_05095, BSZ05_05215.
Step 2: dTDP-glucose <=> dTDP-4-oxo-6-deoxy-D-glucose. dTDP-glucose <=> dTDP-4-oxo-6-deoxy-D-glucose + H2O (R06513, EC 4.2.1.46). Catalysed by dTDP-glucose 4,6-dehydratase: BSZ05_05100, BSZ05_05220.
